KBase model GCF_001025175.1: Transport, Inner Membrane
Organism: Bifidobacterium breve DSM 20213 = JCM 1192
29 reactions and 37 genes.
The model file names no subsystems; reactions are grouped by the subsystem or pathway that their identifiers have in BiGG, VMH, KEGG or MetaCyc, so a group may be only a fragment of its pathway.

- Phosphoenolpyruvate [cytosol] + GLUM [extracellular space] <-> Pyruvate [cytosol] + D-Glucosamine phosphate [cytosol]. D-glucosamine transport via PEP:Pyr PTS, encoded by ptsP.
- Phosphoenolpyruvate [cytosol] + D-Fructose [extracellular space] <-> Pyruvate [cytosol] + D-fructose-1-phosphate [cytosol]. D-fructose transport via PEP:Pyr PTS, encoded by ptsP and BBBR_RS07305 and BBBR_RS07315.
- Phosphoenolpyruvate [cytosol] + D-Mannitol [extracellular space] <-> Pyruvate [cytosol] + D-mannitol-1-phosphate [cytosol]. mannitol transport via PEP:Pyr PTS, encoded by ptsP.
- Phosphoenolpyruvate [cytosol] + Maltose [extracellular space] <-> Pyruvate [cytosol] + maltose-6-phosphate [cytosol]. maltose transport via PEP:Pyr PTS, encoded by BBBR_RS08965 and ptsP and BBBR_RS09585.
- Phosphoenolpyruvate [cytosol] + Sucrose [extracellular space] <-> Pyruvate [cytosol] + 6-Phosphosucrose [cytosol]. sucrose transport via PEP:Pyr PTS, encoded by ptsP.
- Phosphoenolpyruvate [cytosol] + Dulcose [extracellular space] <-> Pyruvate [cytosol] + Galactitol 1-phosphate [cytosol]. Galactitol transport via PEP:Pyr PTS, encoded by ptsP.
- Phosphoenolpyruvate [cytosol] + N-Acetyl-D-glucosamine [extracellular space] <-> Pyruvate [cytosol] + N-Acetyl-D-glucosamine 6-phosphate [cytosol]. N-Acetyl-D-glucosamine transport via PEP:Pyr PTS, encoded by ptsP and nagE and BBBR_RS08960.
- Phosphoenolpyruvate [cytosol] + Ursin [extracellular space] <-> Pyruvate [cytosol] + Arbutin-6P [cytosol]. arbutin transport via PEP:Pyr PTS, encoded by BBBR_RS08115 and ptsP.
- Phosphoenolpyruvate [cytosol] + Sorbitol [extracellular space] <-> Pyruvate [cytosol] + Sorbitol 6-phosphate [cytosol]. D-sorbitol transport via PEP:Pyr PTS, encoded by ptsP.
- Phosphoenolpyruvate [cytosol] + D-Mannose [extracellular space] <-> Pyruvate [cytosol] + D-mannose-6-phosphate [cytosol]. D-mannose transport via PEP:Pyr PTS, encoded by ptsP.
- D-Glucose [extracellular space] + Phosphoenolpyruvate [cytosol] <-> Pyruvate [cytosol] + D-glucose-6-phosphate [cytosol]. D-glucose transport via PEP:Pyr PTS, encoded by ptsP or (BBBR_RS09585 and BBBR_RS08965).
- Phosphoenolpyruvate [cytosol] + TRHL [extracellular space] <-> Pyruvate [cytosol] + Trehalose 6-phosphate [cytosol]. trehalose transport via PEP:Pyr PTS, encoded by ptsP.
- H2O [cytosol] + ATP [cytosol] + Glycerol-3-phosphate [extracellular space] -> ADP [cytosol] + Phosphate [cytosol] + H+ [cytosol] + Glycerol-3-phosphate [cytosol]. ATP phosphohydrolase (glycerol-3-phosphate-importing) (EC 3.6.3.20, 7.6.2.j), encoded by BBBR_RS02780 or BBBR_RS02785.
- H2O [cytosol] + ATP [cytosol] + L-Leucine [extracellular space] -> ADP [cytosol] + Phosphate [cytosol] + H+ [cytosol] + L-Leucine [cytosol]. nonpolar-amino-acid-transporting ATPase (EC 3.6.3.22), encoded by BBBR_RS07675 or BBBR_RS07695 or BBBR_RS07685 or BBBR_RS07680 or BBBR_RS07690.
- H+ [extracellular space] + L-Arabinose [extracellular space] <-> H+ [cytosol] + L-Arabinose [cytosol]. L-arabinose transport via proton symport, encoded by BBBR_RS01830.
- H2O [cytosol] + ATP [cytosol] + L-Methionine [extracellular space] -> ADP [cytosol] + Phosphate [cytosol] + L-Methionine [cytosol] + H+ [cytosol]. nonpolar-amino-acid-transporting ATPase (EC 3.6.3.22), encoded by BBBR_RS03790 and BBBR_RS03780.
- H+ [extracellular space] + Xylose [extracellular space] <-> H+ [cytosol] + Xylose [cytosol]. D-xylose transport in via proton symport, encoded by BBBR_RS01830 or BBBR_RS04100.
- H2O [cytosol] + ATP [cytosol] + D-Methionine [extracellular space] -> ADP [cytosol] + Phosphate [cytosol] + H+ [cytosol] + D-Methionine [cytosol]. D-methionine transport via ABC system (EC 7.4.2.j), encoded by BBBR_RS03790 and BBBR_RS03780.
- H2O [cytosol] + ATP [cytosol] + L-Arabinose [extracellular space] -> ADP [cytosol] + Phosphate [cytosol] + H+ [cytosol] + L-Arabinose [cytosol]. L-arabinose transport via ABC system, encoded by BBBR_RS09450 and BBBR_RS09515 and BBBR_RS09525 and BBBR_RS09520.
- H2O [cytosol] + ATP [cytosol] + Amylotriose [extracellular space] -> ADP [cytosol] + Phosphate [cytosol] + H+ [cytosol] + Amylotriose [cytosol]. ATP phosphohydrolase (disaccharide-importing) (EC 3.6.3.18), encoded by BBBR_RS00515 and BBBR_RS00520 and BBBR_RS09670 and BBBR_RS00525.
- H+ [extracellular space] + Galactose [extracellular space] <-> H+ [cytosol] + Galactose [cytosol]. D-galactose transport in via proton symport, encoded by BBBR_RS01830.
- H2O [cytosol] + ATP [cytosol] + Maltose [extracellular space] -> ADP [cytosol] + Phosphate [cytosol] + H+ [cytosol] + Maltose [cytosol]. Maltose-ABC transport (EC 3.6.3.18, 3.6.3.19, 3.A.1.1.-), encoded by BBBR_RS09670 or (BBBR_RS09525 and BBBR_RS09515 and BBBR_RS09520 and BBBR_RS09450) or (BBBR_RS00515 and BBBR_RS00520 and BBBR_RS00525).
- Mn2+ [extracellular space] + H+ [extracellular space] -> Mn2+ [cytosol] + H+ [cytosol]. manganese transport in via proton symport (EC 2.A.55.-.-), encoded by BBBR_RS01890.
- H2O [cytosol] + ATP [cytosol] + D-Ribose [extracellular space] -> ADP [cytosol] + Phosphate [cytosol] + H+ [cytosol] + D-Ribose [cytosol]. monosaccharide-transporting ATPase (EC 3.6.3.17), encoded by BBBR_RS09190 and BBBR_RS09175 and BBBR_RS09655 and BBBR_RS09180 and BBBR_RS09185 and BBBR_RS09650.
- H2O [cytosol] + ATP [cytosol] + Maltohexaose [extracellular space] -> ADP [cytosol] + Phosphate [cytosol] + H+ [cytosol] + Maltohexaose [cytosol]. maltohexaose transport via ABC system, encoded by BBBR_RS00520 or BBBR_RS00525 or BBBR_RS09670 or BBBR_RS00515.
- H2O [cytosol] + ATP [cytosol] + L-Isoleucine [extracellular space] -> ADP [cytosol] + Phosphate [cytosol] + H+ [cytosol] + L-Isoleucine [cytosol]. nonpolar-amino-acid-transporting ATPase (EC 3.6.3.22), encoded by BBBR_RS07675 or BBBR_RS07695 or BBBR_RS07685 or BBBR_RS07680 or BBBR_RS07690.
- H2O [cytosol] + ATP [cytosol] + L-Valine [extracellular space] -> ADP [cytosol] + Phosphate [cytosol] + H+ [cytosol] + L-Valine [cytosol]. nonpolar-amino-acid-transporting ATPase (EC 3.6.3.22), encoded by BBBR_RS07675 or BBBR_RS07695 or BBBR_RS07685 or BBBR_RS07680 or BBBR_RS07690.
- H2O [cytosol] + ATP [cytosol] + Thiamin [extracellular space] -> ADP [cytosol] + Phosphate [cytosol] + H+ [cytosol] + Thiamin [cytosol]. thiamine transport via ABC system (EC 7.6.2.p), encoded by BBBR_RS01450 or (BBBR_RS03140 and BBBR_RS03135).
- H2O [cytosol] + ATP [cytosol] + D-Glucose [extracellular space] -> ADP [cytosol] + Phosphate [cytosol] + D-Glucose [cytosol] + H+ [cytosol]. D-Glucose-ABC transport (EC 7.5.2.-), encoded by BBBR_RS09450 and BBBR_RS09515 and BBBR_RS09525 and BBBR_RS09520.

Genes: ptsP, BBBR_RS07305, BBBR_RS07315, BBBR_RS02780, BBBR_RS02785, BBBR_RS07675, BBBR_RS07695, BBBR_RS07685, BBBR_RS07680, BBBR_RS07690, BBBR_RS01830, BBBR_RS08965, BBBR_RS09585, BBBR_RS03790, BBBR_RS03780, BBBR_RS04100, nagE, BBBR_RS08960, BBBR_RS08115, BBBR_RS09450, BBBR_RS09515, BBBR_RS09525, BBBR_RS09520, BBBR_RS00515, BBBR_RS00520, BBBR_RS09670, BBBR_RS00525, BBBR_RS01890, BBBR_RS09190, BBBR_RS09175, BBBR_RS09655, BBBR_RS09180, BBBR_RS09185, BBBR_RS09650, BBBR_RS01450, BBBR_RS03140, BBBR_RS03135